blankName (saracardoso/Metabolic_Models): Tricarboxylic acid cycle and glyoxylate/dicarboxylate metabolism
Organism: Homo sapiens
47 reactions and 53 genes.

- H+ + oxalosuccinate => AKG + CO2 in the cytosol. MAR04111 (EC 1.1.1.42), encoded by IDH1 or IDH2. PMID 16489927, 9866202.
- H+ + oxalosuccinate => AKG + CO2 in the mitochondria. MAR04112 (EC 1.1.1.42), encoded by IDH1 or IDH2. PMID 16489927, 9866202.
- AKG + H+ + thiamin-PP => 3-carboxy-1-hydroxypropyl-ThPP + CO2 in the mitochondria. MAR04209 (EC 1.2.4.2), encoded by OGDH or DHTKD1 or OGDHL. PMID 10676873, 3207422. Closed in the default model.
- 3-carboxy-1-hydroxypropyl-ThPP + lipoamide => S-succinyldihydrolipoamide + thiamin-PP in the mitochondria. MAR06413 (EC 1.2.4.2), encoded by OGDH or DHTKD1 or OGDHL. PMID 10676873. Closed in the default model.
- CoA + S-succinyldihydrolipoamide => dihydrolipoamide + succinyl-CoA in the mitochondria. MAR06414 (EC 2.3.1.61), encoded by DLST. PMID 8076640, 9620315. Closed in the default model.
- acetoacetate + succinyl-CoA => acetoacetyl-CoA + succinate in the mitochondria. MAR03787 (EC 2.8.3.5), encoded by OXCT1 or OXCT2. PMID 8751852. Closed in the default model.
- CoA + GTP + succinate <=> GDP + Pi + succinyl-CoA in the mitochondria. MAR04147 (EC 6.2.1.4), encoded by (SUCLG1 and SUCLG2) or (SUCLA2 and SUCLG1). PMID 2943604, 3422742, 3956747, 9765291.
- ADP + Pi + succinyl-CoA <=> ATP + CoA + succinate in the mitochondria. MAR04152 (EC 6.2.1.5), encoded by (SUCLG1 and SUCLG2) or (SUCLA2 and SUCLG1). PMID 2943604, 3956747, 9765291.
- fumarate + ubiquinol <=> succinate + ubiquinone in the mitochondria. MAR04652 (EC 1.3.5.1), encoded by SDHA and SDHB and SDHC and SDHD. PMID 2843227.
- FADH2 + fumarate <=> FAD + succinate in the mitochondria. MAR08743 (EC 1.3.5.1), encoded by SDHA and SDHB and SDHC and SDHD.
- AKG + CoA + NAD+ => CO2 + NADH + succinyl-CoA in the mitochondria. MAR05297 (EC 1.2.4.2), encoded by DLD and OGDH and DLST. PMID 18004749, 18206986, 3207422. Closed in the default model.
- AKG + H+ + lipoamide => CO2 + S-succinyldihydrolipoamide in the mitochondria. MAR06411 (EC 1.2.4.2), encoded by OGDH or DHTKD1 or OGDHL. PMID 10676873. Closed in the default model.
- H+ + oxalosuccinate => AKG + CO2 in the peroxisome. MAR04113 (EC 1.1.1.42), encoded by IDH1 or IDH2. PMID 16489927, 9866202.
- ATP + citrate + CoA => acetyl-CoA + ADP + OAA + Pi in the cytosol. MAR04149 (EC 2.3.3.8), encoded by ACLY. PMID 1371749, 7417478.
- H+ + NADH + OAA => malate + NAD+ in the cytosol. MAR04139 (EC 1.1.1.37), encoded by MDH1 or MDH1B. PMID 6625603, 7305925. Closed in the default model.
- fumarate + H2O <=> malate in the cytosol. MAR04408 (EC 4.2.1.2), encoded by FH. PMID 7287666.
- fumarate + H2O => malate in the mitochondria. MAR04410 (EC 4.2.1.2), encoded by FH. PMID 7287666. Closed in the default model.
- H+ + NADH + OAA <=> malate + NAD+ in the mitochondria. MAR04141 (EC 1.1.1.37), encoded by MDH2. PMID 6625603, 7305925.
- citrate <=> isocitrate in the cytosol. MAR04454 (EC 4.2.1.3), encoded by ACO1 or IREB2. PMID 15263083, 16511074.
- isocitrate + NADP+ => AKG + CO2 + NADPH in the cytosol. MAR00710 (EC 1.1.1.42), encoded by IDH1 or IDH2. PMID 10521434, 15173171.
- H+ + NADPH + oxalosuccinate <=> isocitrate + NADP+ in the cytosol. MAR04585 (EC 1.1.1.42), encoded by IDH1 or IDH2. PMID 10521434, 16489927, 9866202.
- cis-aconitate + H2O => citrate in the mitochondria. MAR04458 (EC 4.2.1.3), encoded by ACO2 or ACO1. PMID 15263083, 16511074. Closed in the default model.
- citrate + CoA + H+ => acetyl-CoA + H2O + OAA in the mitochondria. MAR04145 (EC 2.3.3.1, 2.3.3.3), encoded by CS. PMID 12549038. Closed in the default model.
- citrate => isocitrate in the mitochondria. MAR04456 (EC 4.2.1.3), encoded by ACO2 or ACO1. PMID 15263083, 16511074. Closed in the default model.
- isocitrate + NAD+ => AKG + CO2 + NADH in the mitochondria. MAR03957 (EC 1.1.1.41), encoded by IDH3G or IDH3B or IDH3A. Closed in the default model.
- isocitrate + NADP+ => AKG + CO2 + NADPH in the mitochondria. MAR03958 (EC 1.1.1.42), encoded by IDH1 or IDH2.
- H+ + NADPH + oxalosuccinate <=> isocitrate + NADP+ in the mitochondria. MAR04586 (EC 1.1.1.42), encoded by IDH1 or IDH2. PMID 10521434, 16489927, 9866202.
- H+ + NADH + oxalosuccinate <=> isocitrate + NAD+ in the mitochondria. MAR04588 (EC 1.1.1.42), encoded by IDH1 or IDH2. PMID 10521434, 16489927, 18484410, 9866202.
- citrate => acetate + OAA in the mitochondria. MAR05294 (EC 4.1.-.-), encoded by CLYBL. PMID 11741334.
- H+ + hydroxypyruvate + NADPH => glycerate + NADP+ in the cytosol. MAR04465 (EC 1.1.1.79, 1.1.1.81), encoded by GRHPR. PMID 2689175, 4835376, 8120891, 9463747.
- ATP + glycerate => 2-phospho-D-glycerate + ADP + H+ in the cytosol. MAR08781, no gene assigned. Closed in the default model.
- H+ + NADPH + oxalosuccinate <=> isocitrate + NADP+ in the peroxisome. MAR04587 (EC 1.1.1.42), encoded by IDH1 or IDH2. PMID 10521434, 16489927, 9866202.
- cis-aconitate + H2O => isocitrate in the mitochondria. MAR04589 (EC 4.2.1.3), encoded by ACO2 or ACO1. PMID 15263083, 16511074. Closed in the default model.
- glycolate + O2 => glyoxalate + H2O2 in the peroxisome. MAR07706 (EC 1.1.3.15), encoded by HAO1 or HAO2. Closed in the default model.
- glyoxalate + H2O + O2 => H+ + H2O2 + oxalate in the peroxisome. MAR07704 (EC 1.1.3.15), encoded by HAO1 or HAO2. Closed in the default model.
- ATP + D-xylulose => ADP + D-xylulose-1-phosphate + H+ in the cytosol. MAR08772 (EC 2.7.1.3), encoded by KHK. Closed in the default model.
- D-xylulose-1-phosphate => DHAP + glycolaldehyde in the cytosol. MAR08773 (EC 4.1.2.13), encoded by ALDOC or ALDOB or ALDOA or LOC112694756. Closed in the default model.
- glycolaldehyde + H2O + NAD+ => glycolate + 2 H+ + NADH in the cytosol. MAR08775 (EC 1.2.1.4, 1.2.1.5), encoded by ALDH3B1 or ALDH3A2 or ALDH3A1 or ALDH3B2 or ALDH9A1 or ALDH7A1 or ALDH1A3. Closed in the default model.
- H+ + hydroxypyruvate => CO2 + glycolaldehyde in the cytosol. MAR08774, no gene assigned. Closed in the default model.
- H+ + hydroxypyruvate => CO2 + glycolaldehyde in the mitochondria. MAR08777, no gene assigned. Closed in the default model.
- glycolaldehyde + H2O + NAD+ => glycolate + 2 H+ + NADH in the mitochondria. MAR08778 (EC 1.2.1.3), encoded by ALDH3A2 or ALDH2 or ALDH1B1 or ALDH9A1 or ALDH7A1. Closed in the default model.
- glyoxalate + H+ + NADPH => glycolate + NADP+ in the mitochondria. MAR08779, encoded by GRHPR.
- glyoxalate + H2O + NAD+ => 2 H+ + NADH + oxalate in the cytosol. MAR08780 (EC 1.1.1.27), encoded by LDHB or UEVLD or LDHC or LDHAL6A or LDHD or LDHAL6B.
- H+ + hydroxypyruvate + NADH => glycerate + NAD+ in the cytosol. MAR08782 (EC 1.1.1.79, 1.1.1.81), encoded by GRHPR.
- 3 H+ + 2 hydroxypyruvate + NADH => NAD+ + 2 (S)-Glycerate in the cytosol. Hydroxypyruvate Reductase (NADH) (EC 1.1.1.27), encoded by (LDHB and LDHA) or LDHB or LDHA or LDHC or LDHAL6A or LDHD or LDHAL6B. PMID 14635115, 5635456.
- NAD+ + malate => H+ + NADH + OAA in the peroxisome. Malate Dehydrogenase, Peroxisomal, no gene assigned. PMID 17173541. Closed in the default model.
- citrate => acetate + OAA in the cytosol. Citrate Lyase (EC 4.1.3.6), encoded by CLYBL. PMID 11741334.

Genes: IDH1, IDH2, OXCT1, OXCT2, IDH3G, IDH3B, IDH3A, MDH1, MDH1B, MDH2, CS, SUCLG1, SUCLG2, SUCLA2, ACLY, OGDH, DHTKD1, OGDHL, FH, ACO1, IREB2, ACO2, GRHPR, SDHA, SDHB, SDHC, SDHD, CLYBL, DLD, DLST, HAO1, HAO2, KHK, ALDOC, ALDOB, ALDOA, LOC112694756, ALDH3B1, ALDH3A2, ALDH3A1, ALDH3B2, ALDH9A1, ALDH7A1, ALDH1A3, ALDH2, ALDH1B1, LDHB, UEVLD, LDHC, LDHAL6A, LDHD, LDHAL6B, LDHA